# De Novo Triacylglycerol Biosynthesis TG(21:0/18:0/a-17:0) (SMP0035418, PW036320)

Organism: Homo sapiens
Category: Metabolic

## Steps
1. NADH + Dihydroxyacetone phosphate + Hydrogen Ion => NAD + Glycerol 3-phosphate; catalysed by Glycerol-3-phosphate dehydrogenase [NAD(+)], cytoplasmic (GPD1)
2. Heneicosanoyl-CoA + Glycerol 3-phosphate => Coenzyme A + LPA(21:0/0:0); catalysed by Glycerol-3-phosphate acyltransferase 1, mitochondrial (GPAM)
3. Stearoyl-CoA + LPA(21:0/0:0) => Coenzyme A + PA(21:0/18:0); catalysed by 1-acyl-sn-glycerol-3-phosphate acyltransferase alpha (AGPAT1)
4. Water + PA(21:0/18:0) => DG(21:0/18:0/0:0) + Phosphate; catalysed by Phosphatidate phosphatase LPIN1 (LPIN1)
5. Anteisoheptadecanoyl-CoA + DG(21:0/18:0/0:0) => Coenzyme A + TG(21:0/18:0/a-17:0); catalysed by Diacylglycerol O-acyltransferase 1 (DGAT1)

## Linked pathways
Glycolysis via Dihydroxyacetone phosphate

## Proteins
Glycerol-3-phosphate acyltransferase 1, mitochondrial (GPAM, Q9HCL2); Glycerol-3-phosphate dehydrogenase [NAD(+)], cytoplasmic (GPD1, P21695); 1-acyl-sn-glycerol-3-phosphate acyltransferase alpha (AGPAT1, Q99943); Diacylglycerol O-acyltransferase 1 (DGAT1, O75907); Phosphatidate phosphatase LPIN1 (LPIN1, Q14693)

## Metabolites
Anteisoheptadecanoyl-CoA; Coenzyme A; DG(21:0/18:0/0:0); Dihydroxyacetone phosphate; Glycerol 3-phosphate; Heneicosanoyl-CoA; Hydrogen Ion; LPA(21:0/0:0); NAD; NADH; PA(21:0/18:0); Phosphate; Stearoyl-CoA; TG(21:0/18:0/a-17:0); Water

## Description
A triglyceride (TG, triacylglycerol, TAG, or triacylglyceride) is an ester derived from glycerol and three fatty acids. Triglycerides are the main constituents of body fat in humans and other animals, as well as vegetable fat. They are also present in the blood to enable the bidirectional transference of adipose fat and blood glucose from the liver, and are a major component of human skin oils. (Wikipedia) De novo biosynthesis of triglycerides is also known as the phosphatidic acid pathway, and it is mainly associated with the liver and adipose tissue. All membrane-localized enzymes are coloured dark green in the image. First, dihydroxyacetone phosphate (or glycerone phosphate) from glycolysis is used by the cytosolic enzyme glycerol-3-phosphate dehydrogenase [NAD(+)] to synthesize sn-glycerol 3-phosphate. Second, the mitochondrial outer membrane enzyme glycerol-3-phosphate acyltransferase esterifies an acyl-group to the sn-1 position of sn-glycerol 3-phosphate to form 1-acyl-sn-glycerol 3-phosphate (lysophosphatidic acid or LPA). The next three steps are localized to the endoplasmic reticulum membrane. The enzyme 1-acyl-sn-glycerol-3-phosphate acyltransferase converts LPA into phosphatidic acid (1,2-diacyl-sn-glycerol 3-phosphate) by esterifying an acyl-group to the sn-2 position of the glycerol backbone. Next, magnesium-dependent phosphatidate phosphatase catalyzes the conversion of phosphatidic acid into diacylglycerol. Last, the enzyme diacylglycerol O-acyltransferase synthesizes triacylglycerol from diacylglycerol and a fatty acyl-CoA.

## References
PMID 18238778, PMID 21873652, PMID 16214399, PMID 8944226, PMID 24549054, PMID 7772607, PMID 14702039, PMID 17974005